Alcanivorax-pacificus (paromita98/RECONSTRUCTION-OF-GENOME-SCALE-METABOLIC-MODEL): L-glutamate degradation II
Organism: Isoalcanivorax pacificus
8 reactions and 5 genes.

- 2-Oxoglutarate + L-Aspartate <=> L-Glutamate + Oxaloacetate in the cytosol. L-Aspartate:2-oxoglutarate aminotransferase (EC 2.6.1.1), encoded by NZ_CP004387_1_2312450_2313616 or NZ_CP004387_1_766804_765707.
- 2-Oxoglutarate + L-Phenylalanine <=> L-Glutamate + Phenylpyruvate in the cytosol. L-Phenylalanine:2-oxoglutarate aminotransferase (EC 2.6.1.1, 2.6.1.57, 2.6.1.27), encoded by NZ_CP004387_1_2312459_2313628 or NZ_CP004387_1_766804_765707.
- 2-Oxoglutarate + L-Tyrosine <=> L-Glutamate + p-hydroxyphenylpyruvate in the cytosol. L-Tyrosine:2-oxoglutarate aminotransferase (EC 2.6.1.1), encoded by NZ_CP004387_1_2312450_2313616 or NZ_CP004387_1_766804_765707 or NZ_CP004387_1_892379_893545.
- 2-Oxoglutarate + L-Cysteine <=> L-Glutamate + Mercaptopyruvate in the cytosol. L-Cysteine:2-oxoglutarate aminotransferase (EC 2.6.1.1), encoded by NZ_CP004387_1_2312450_2313616 or NZ_CP004387_1_766804_765707.
- 2-Oxoglutarate + L-Cysteate <=> L-Glutamate + 3-Sulfopyruvate in the cytosol. L-Cysteate:2-oxoglutarate aminotransferase (EC 2.6.1.1), encoded by NZ_CP004387_1_2312450_2313616 or NZ_CP004387_1_766804_765707.
- 2-Oxoglutarate + 3-Sulfinoalanine <=> L-Glutamate + 3-Sulfinopyruvate in the cytosol. 3-Sulfino-L-alanine:2-oxoglutarate aminotransferase (EC 2.6.1.1), encoded by NZ_CP004387_1_2312450_2313616 or NZ_CP004387_1_766804_765707.
- 2-Oxoglutarate + (2S,4R)-2-amino-4-hydroxypentanedioate <=> L-Glutamate + (2R)-2-hydroxy-4-oxopentanedioate in the cytosol. L-erythro-4-Hydroxyglutamate:2-oxoglutarate aminotransferase (EC 2.6.1.1), encoded by NZ_CP004387_1_2312450_2313616 or NZ_CP004387_1_766804_765707.
- L-Aspartate => NH3 + Fumarate in the cytosol. L-Aspartate ammonia-lyase (EC 4.3.1.1), encoded by NZ_CP004387_1_4141861_4140509.